Gut microbiome atlas model msp_0263: Aminoacyl-tRNA biosynthesis
Organism: Bifidobacterium adolescentis (metagenomic species pangenome msp_0263)
17 reactions.
The model file names no subsystems; reactions are grouped by the subsystem or pathway that their identifiers have in BiGG, VMH, KEGG or MetaCyc, so a group may be only a fragment of its pathway.

- ATP + H+ + L-Tyrosine + tRNA(Tyr) => PPi + AMP + L-Tyrosyl-tRNA(Tyr) in the cytosol. L-Tyrosine:tRNA(Tyr) ligase (AMP-forming) (EC 6.1.1.1), no gene assigned.
- ATP + L-Alanine + H+ + tRNA(Ala) => PPi + AMP + L-Alanyl-tRNA in the cytosol. L-Alanine:tRNA(Ala) ligase (AMP-forming) (EC 6.1.1.7), no gene assigned.
- ATP + L-Arginine + H+ + tRNA(Arg) => PPi + AMP + L-Arginyl-tRNA in the cytosol. L-Arginine:tRNA(Arg) ligase (AMP-forming) (EC 6.1.1.19), no gene assigned.
- ATP + H+ + L-Asparagine + tRNA(Asn) => PPi + AMP + Asn-tRNA(Asn) in the cytosol. L-Asparagine:tRNA(Asn) ligase (AMP-forming) (EC 6.1.1.22), no gene assigned.
- ATP + H+ + L-Cysteine + tRNA(Cys) => PPi + AMP + L-Cysteinyl-tRNA(Cys) in the cytosol. L-Cysteine:tRNA(Cys) ligase (AMP-forming) (EC 6.1.1.16), no gene assigned.
- ATP + Glycine + H+ + tRNA(Gly) => PPi + AMP + Glycyl-tRNA(Gly) in the cytosol. Glycine:tRNA(Gly) ligase (AMP-forming) (EC 6.1.1.14), no gene assigned.
- ATP + H+ + L-Histidine + tRNA(His) => PPi + AMP + L-Histidyl-tRNA(His) in the cytosol. L-Histidine:tRNA(His) ligase (AMP-forming) (EC 6.1.1.21), no gene assigned.
- ATP + H+ + L-Isoleucine + tRNA(Ile) => PPi + AMP + L-Isoleucyl-tRNA(Ile) in the cytosol. L-Isoleucine:tRNA(Ile) ligase (AMP-forming) (EC 6.1.1.5), no gene assigned.
- ATP + H+ + L-Leucine + tRNA(Leu) => PPi + AMP + L-Leucyl-tRNA in the cytosol. L-Leucine:tRNA(Leu) ligase (AMP-forming) (EC 6.1.1.4), no gene assigned.
- ATP + L-Methionine + H+ + tRNA(Met) => PPi + AMP + L-Methionyl-tRNA in the cytosol. L-Methionine:tRNAMet ligase (AMP-forming) (EC 6.1.1.10), no gene assigned.
- ATP + L-Phenylalanine + H+ + tRNA(Phe) => PPi + AMP + L-Phenylalanyl-tRNA(Phe) in the cytosol. L-Phenylalanine:tRNA(Ala) ligase (AMP-forming) (EC 6.1.1.20), no gene assigned.
- ATP + H+ + L-Proline + tRNA(Pro) => PPi + AMP + L-Prolyl-tRNA(Pro) in the cytosol. L-Proline:tRNA(Pro) ligase (AMP-forming) (EC 6.1.1.15), no gene assigned.
- ATP + L-Serine + tRNA(Ser) => PPi + AMP + L-Seryl-tRNA(Ser) in the cytosol. L-Serine:tRNA(Ser) ligase (AMP-forming) (EC 6.1.1.11), no gene assigned.
- ATP + L-Threonine + tRNA(Thr) => PPi + AMP + L-Threonyl-tRNA(Thr) in the cytosol. L-Threonine:tRNA(Thr) ligase (AMP-forming) (EC 6.1.1.3), no gene assigned.
- ATP + L-Tryptophan + H+ + tRNA(Trp) => PPi + AMP + L-Tryptophanyl-tRNA(Trp) in the cytosol. L-Tryptophan -tRNA(Trp) ligase (AMP-forming) (EC 6.1.1.2), no gene assigned.
- ATP + H+ + L-Valine + tRNA(Val) => PPi + AMP + L-Valyl-tRNA(Val) in the cytosol. L-Valine:tRNAVal ligase (AMP-forming) (EC 6.1.1.9), no gene assigned.
- ATP + L-Aspartate + H+ + tRNA(Asp) => PPi + AMP + L-Aspartyl-tRNA(Asp) in the cytosol. L-Aspartate:tRNA(Asp) ligase (AMP-forming) (EC 6.1.1.12, 6.1.1.23), no gene assigned.